1797112.0 (lanl/friendlyNets): Pyruvate metabolism
Organism: Olsenella sp. kh2p3
8 reactions and 11 genes.
The model file names no subsystems; reactions are grouped by the subsystem or pathway that their identifiers have in BiGG, VMH, KEGG or MetaCyc, so a group may be only a fragment of its pathway.

1. phosphate:oxaloacetate carboxy-lyase (adding phosphate;phosphoenolpyruvate-forming), EC 4.1.1.31
   Phosphate + Oxaloacetate + H+ <=> H2O + CO2 + Phosphoenolpyruvate  (cytosol)
   Genes: MCR5393531.1

2. (R)-Lactate:NAD+ oxidoreductase, EC 1.1.1.28
   D-Lactate + NAD <=> NADH + Pyruvate + H+  (cytosol)
   Genes: MCR5392015.1 or MCR5392747.1

3. (S)-Lactate:ferricytochrome-c 2-oxidoreductase, EC 1.1.2.3
   2 Cytochrome c3+ + L-Lactate <=> 2 Cytochrome c2+ + Pyruvate + 2 H+  (cytosol)
   Genes: MCR5391755.1

4. ATP:pyruvate,phosphate phosphotransferase, EC 2.7.9.1
   ATP + Phosphate + Pyruvate => PPi + AMP + Phosphoenolpyruvate + 2 H+  (cytosol)
   Genes: MCR5391777.1

5. Acetyl phosphate phosphohydrolase, EC 3.6.1.7
   H2O + Acetylphosphate => Phosphate + Acetate + H+  (cytosol)
   Genes: MCR5391992.1

6. (S)-Malate:NADP+ oxidoreductase(oxaloacetate-decarboxylating), EC 1.1.1.40
   NADP + L-Malate => NADPH + CO2 + Pyruvate  (cytosol)
   Genes: MCR5393274.1

7. Acetyl-CoA:formate C-acetyltransferase, EC 2.3.1.54
   Acetyl-CoA + Formate => CoA + Pyruvate  (cytosol)
   Genes: MCR5393233.1 or MCR5392138.1 or MCR5392849.1

8. (R)-S-Lactoylglutathione methylglyoxal-lyase (isomerizing), EC 4.4.1.5
   (R)-S-Lactoylglutathione <=> GSH + 2-Oxopropanal  (cytosol)
   Genes: MCR5391845.1

Genes: MCR5393531.1, MCR5392015.1, MCR5392747.1, MCR5391755.1, MCR5391777.1, MCR5391992.1, MCR5393274.1, MCR5393233.1, MCR5392138.1, MCR5392849.1, MCR5391845.1